AGORA 1.03 Lactobacillus reuteri SD2112, ATCC 55730: Starch and sucrose metabolism
Organism: Lactobacillus reuteri SD2112, ATCC 55730
11 reactions and 5 genes.

- Dextrin + 5 H2O -> 6 D-glucose in the cytosol. Maltodextrin glucosidase (dextrin), encoded by 491077.3.peg.337.
- Maltose + phosphate <-> beta D-Glucose 1-phosphate + D-glucose in the cytosol. Maltose phosphorylase, encoded by 491077.3.peg.312.
- phosphate + Trehalose <-> beta D-Glucose 1-phosphate + D-glucose in the cytosol. alpha,alpha-Trehalose:orthophosphate beta-D-glucosyltransferase, encoded by 491077.3.peg.312.
- H2O + Isomaltose, Brachiose -> 2 D-glucose in the cytosol. Isomaltose 6-alpha-D-glucanohydrolase, encoded by 491077.3.peg.337.
- H2O + maltoheptaose -> D-glucose + Maltohexaose in the cytosol. Maltodextrin glucosidase (maltoheptaose) (EC 3.2.1.20), encoded by 491077.3.peg.337.
- H2O + Maltohexaose -> D-glucose + maltopentaose in the cytosol. Maltodextrin glucosidase (maltohexaose) (EC 3.2.1.20), encoded by 491077.3.peg.337.
- H2O + maltopentaose -> D-glucose + Maltotetraose in the cytosol. Maltodextrin glucosidase (maltopentaose) (EC 3.2.1.20, 3.2.1.74), encoded by 491077.3.peg.337.
- H2O + Maltotetraose -> D-glucose + maltotriose in the cytosol. Maltodextrin glucosidase (maltotetraose), encoded by 491077.3.peg.337.
- H2O + maltotriose -> D-glucose + Maltose in the cytosol. Maltodextrin Glucosidase (Maltotriose) (EC 3.2.1.20), encoded by 491077.3.peg.337.
- H2O + Maltose -> 2 D-glucose in the cytosol. Alpha-Glucosidase (EC 3.2.1.20), encoded by 491077.3.peg.1945 or 491077.3.peg.337.
- Acetyl-CoA + Maltose <-> Acetyl-maltose + CoA in the cytosol. maltose O-acetyltransferase (EC 2.3.1.79), encoded by 491077.3.peg.1742 and 491077.3.peg.1743.